One subsystem of EMBL GEMs Algibacter alginicilyticus HZ22, a genome-scale metabolic model of Algibacter alginicilyticus HZ22: 79 reactions and 9 genes.
The model file names no subsystems; reactions are grouped by the subsystem or pathway that their identifiers have in BiGG, VMH, KEGG or MetaCyc, so a group may be only a fragment of its pathway.

- 2-Acyl-sn-glycero-3-phosphoethanolamine (n-C14:1) + ATP + Tetradecenoate (n-C14:1) => AMP + Phosphatidylethanolamine (ditetradec-7-enoyl, n-C14:1) + Diphosphate in the cytosol. 2-acyl-glycerophospho-ethanolamine acyltransferase (n-C14:1), no gene assigned.
- 2-Acyl-sn-glycero-3-phosphoglycerol (n-C12:0) + ATP + Dodecanoate (n-C12:0) => AMP + Phosphatidylglycerol (didodecanoyl, n-C12:0) + Diphosphate in the cytosol. 2-acyl-glycerophospho-glycerol acyltransferase (n-C12:0), no gene assigned.
- 2-Acyl-sn-glycero-3-phosphoglycerol (n-C14:0) + ATP + Tetradecanoate (n-C14:0) => AMP + Phosphatidylglycerol (ditetradecanoyl, n-C14:0) + Diphosphate in the cytosol. 2-acyl-glycerophospho-glycerol acyltransferase (n-C14:0), no gene assigned.
- 2-Acyl-sn-glycero-3-phosphoglycerol (n-C14:1) + ATP + Tetradecenoate (n-C14:1) => AMP + Phosphatidylglycerol (ditetradec-7-enoyl, n-C14:1) + Diphosphate in the cytosol. 2-acyl-glycerophospho-glycerol acyltransferase (n-C14:1), no gene assigned.
- 2-Acyl-sn-glycero-3-phosphoglycerol (n-C16:1) + ATP + Hexadecenoate (n-C16:1) => AMP + Phosphatidylglycerol (dihexadec-9-enoyl, n-C16:1) + Diphosphate in the cytosol. 2-acyl-glycerophospho-glycerol acyltransferase (n-C16:1), no gene assigned.
- 2-Acyl-sn-glycero-3-phosphoglycerol (n-C18:0) + ATP + Octadecanoate (n-C18:0) => AMP + Phosphatidylglycerol (dioctadecanoyl, n-C18:0) + Diphosphate in the cytosol. 2-acyl-glycerophospho-glycerol acyltransferase (n-C18:0), no gene assigned.
- 2-Acyl-sn-glycero-3-phosphoglycerol (n-C18:1) + ATP + Octadecenoate (n-C18:1) => AMP + Phosphatidylglycerol (dioctadec-11-enoyl, n-C18:1) + Diphosphate in the cytosol. 2-acyl-glycerophospho-glycerol acyltransferase (n-C18:1), no gene assigned.
- Sn-Glycero-3-phosphoethanolamine + H2O => Ethanolamine + Glycerol 3-phosphate + H+ in the cytosol. Glycerophosphodiester phosphodiesterase (Glycerophosphoethanolamine) (EC 3.1.4.46), encoded by WP_054724979.1 or WP_082379435.1.
- Dodecanoyl-ACP (n-C12:0ACP) + Glycerol 3-phosphate => 1-dodecanoyl-sn-glycerol 3-phosphate + Acyl carrier protein in the cytosol. Glycerol-3-phosphate acyltransferase (C12:0) (EC 2.3.1.15), no gene assigned.
- 1-dodecanoyl-sn-glycerol 3-phosphate + Dodecanoyl-ACP (n-C12:0ACP) => Acyl carrier protein + 1,2-didodecanoyl-sn-glycerol 3-phosphate in the cytosol. 1-tetradecanoyl-sn-glycerol 3-phosphate O-acyltransferase (n-C12:0) (EC 2.3.1.51), encoded by WP_054727808.1 or WP_054727896.1.
- CTP + H+ + 1,2-didodecanoyl-sn-glycerol 3-phosphate => CDP-1,2-didodecanoylglycerol + Diphosphate in the cytosol. CDP-diacylglycerol synthetase (n-C12:0) (EC 2.7.7.41), encoded by WP_054729795.1.
- CDP-1,2-didodecanoylglycerol + L-Serine => CMP + H+ + Phosphatidylserine (didodecanoyl, n-C12:0) in the cytosol. Phosphatidylserine syntase (n-C12:0) (EC 2.7.8.8), encoded by WP_054725581.1.
- H+ + Phosphatidylserine (didodecanoyl, n-C12:0) => CO2 + Phosphatidylethanolamine (didodecanoyl, n-C12:0) in the cytosol. Phosphatidylserine decarboxylase (n-C12:0) (EC 4.1.1.65), encoded by WP_054729631.1.
- Glycerol 3-phosphate + Myristoyl-ACP (n-C14:0ACP) => 1-tetradecanoyl-sn-glycerol 3-phosphate + Acyl carrier protein in the cytosol. Glycerol-3-phosphate acyltransferase (C14:0) (EC 2.3.1.15), no gene assigned.
- 1-tetradecanoyl-sn-glycerol 3-phosphate + Myristoyl-ACP (n-C14:0ACP) => Acyl carrier protein + 1,2-ditetradecanoyl-sn-glycerol 3-phosphate in the cytosol. 1-tetradecanoyl-sn-glycerol 3-phosphate O-acyltransferase (n-C14:0) (EC 2.3.1.51), encoded by WP_054727808.1 or WP_054727896.1.
- CTP + H+ + 1,2-ditetradecanoyl-sn-glycerol 3-phosphate => CDP-1,2-ditetradecanoylglycerol + Diphosphate in the cytosol. CDP-diacylglycerol synthetase (n-C14:0) (EC 2.7.7.41), encoded by WP_054729795.1.
- CDP-1,2-ditetradecanoylglycerol + L-Serine => CMP + H+ + Phosphatidylserine (ditetradecanoyl, n-C14:0) in the cytosol. Phosphatidylserine syntase (n-C14:0), encoded by WP_054725581.1.
- H+ + Phosphatidylserine (ditetradecanoyl, n-C14:0) => CO2 + Phosphatidylethanolamine (ditetradecanoyl, n-C14:0) in the cytosol. Phosphatidylserine decarboxylase (n-C14:0), encoded by WP_054729631.1.
- Glycerol 3-phosphate + Cis-tetradec-7-enoyl-[acyl-carrier protein] (n-C14:1) => 1-tetradec-7-enoyl-sn-glycerol 3-phosphate + Acyl carrier protein in the cytosol. Glycerol-3-phosphate acyltransferase (C14:1) (EC 2.3.1.15), no gene assigned.
- 1-tetradec-7-enoyl-sn-glycerol 3-phosphate + Cis-tetradec-7-enoyl-[acyl-carrier protein] (n-C14:1) => Acyl carrier protein + 1,2-ditetradec-7-enoyl-sn-glycerol 3-phosphate in the cytosol. 1-tetradec-7-enoyl-sn-glycerol 3-phosphate O-acyltransferase (n-C14:1) (EC 2.3.1.51), encoded by WP_054727896.1.
- Glycerol 3-phosphate + Palmitoyl-ACP (n-C16:0ACP) => 1-hexadecanoyl-sn-glycerol 3-phosphate + Acyl carrier protein in the cytosol. Glycerol-3-phosphate acyltransferase (C16:0) (EC 2.3.1.15), no gene assigned.
- 1-hexadecanoyl-sn-glycerol 3-phosphate + Palmitoyl-ACP (n-C16:0ACP) => Acyl carrier protein + 1,2-dihexadecanoyl-sn-glycerol 3-phosphate in the cytosol. 1-hexadecanoyl-sn-glycerol 3-phosphate O-acyltransferase (n-C16:0) (EC 2.3.1.51), encoded by WP_054727808.1 or WP_054727896.1.
- CTP + H+ + 1,2-dihexadecanoyl-sn-glycerol 3-phosphate => CDP-1,2-dihexadecanoylglycerol + Diphosphate in the cytosol. CDP-diacylglycerol synthetase (n-C16:0) (EC 2.7.7.41), encoded by WP_054729795.1.
- CDP-1,2-dihexadecanoylglycerol + Glycerol 3-phosphate => CMP + H+ + Phosphatidylglycerophosphate (dihexadecanoyl, n-C16:0) in the cytosol. Phosphatidylglycerol synthase (n-C16:0) (EC 2.7.8.5), no gene assigned.
- H2O + Phosphatidylglycerophosphate (dihexadecanoyl, n-C16:0) => Phosphatidylglycerol (dihexadecanoyl, n-C16:0) + Phosphate in the cytosol. Phosphatidylglycerol phosphate phosphatase (n-C16:0) (EC 3.1.3.27), no gene assigned.
- CDP-1,2-dihexadecanoylglycerol + L-Serine => CMP + H+ + Phosphatidylserine (dihexadecanoyl, n-C16:0) in the cytosol. Phosphatidylserine syntase (n-C16:0) (EC 2.7.8.8), encoded by WP_054725581.1.
- H+ + Phosphatidylserine (dihexadecanoyl, n-C16:0) => CO2 + Phosphatidylethanolamine (dihexadecanoyl, n-C16:0) in the cytosol. Phosphatidylserine decarboxylase (n-C16:0) (EC 4.1.1.65), encoded by WP_054729631.1.
- Glycerol 3-phosphate + Cis-hexadec-9-enoyl-[acyl-carrier protein] (n-C16:1) => 1-hexadec-9-enoyl-sn-glycerol 3-phosphate + Acyl carrier protein in the cytosol. Glycerol-3-phosphate acyltransferase (C16:1) (EC 2.3.1.15), no gene assigned.
- 1-hexadec-9-enoyl-sn-glycerol 3-phosphate + Cis-hexadec-9-enoyl-[acyl-carrier protein] (n-C16:1) => Acyl carrier protein + 1,2-dihexadec-9-enoyl-sn-glycerol 3-phosphate in the cytosol. 1-hexadec-7-enoyl-sn-glycerol 3-phosphate O-acyltransferase (n-C16:1) (EC 2.3.1.51), encoded by WP_054727808.1 or WP_054727896.1.
- CTP + H+ + 1,2-dihexadec-9-enoyl-sn-glycerol 3-phosphate => CDP-1,2-dihexadec-9-enoylglycerol + Diphosphate in the cytosol. CDP-diacylglycerol synthetase (n-C16:1) (EC 2.7.7.41), encoded by WP_054729795.1.
- CDP-1,2-dihexadec-9-enoylglycerol + L-Serine => CMP + H+ + Phosphatidylserine (dihexadec-9-enoyl, n-C16:1) in the cytosol. Phosphatidylserine syntase (n-C16:1) (EC 2.7.8.8), encoded by WP_054725581.1.
- H+ + Phosphatidylserine (dihexadec-9-enoyl, n-C16:1) => CO2 + Phosphatidylethanolamine (dihexadec-9enoyl, n-C16:1) in the cytosol. Phosphatidylserine decarboxylase (n-C16:1) (EC 4.1.1.65), encoded by WP_054729631.1.
- Glycerol 3-phosphate + Octadecanoyl-ACP (n-C18:0ACP) => 1-octadecanoyl-sn-glycerol 3-phosphate + Acyl carrier protein in the cytosol. Glycerol-3-phosphate acyltransferase (C18:0) (EC 2.3.1.15), no gene assigned.
- 1-octadecanoyl-sn-glycerol 3-phosphate + Octadecanoyl-ACP (n-C18:0ACP) => Acyl carrier protein + 1,2-dioctadecanoyl-sn-glycerol 3-phosphate in the cytosol. 1-octadecanoyl-sn-glycerol 3-phosphate O-acyltransferase (n-C18:0) (EC 2.3.1.51), encoded by WP_054727808.1 or WP_054727896.1.
- CTP + H+ + 1,2-dioctadecanoyl-sn-glycerol 3-phosphate => CDP-1,2-dioctadecanoylglycerol + Diphosphate in the cytosol. CDP-diacylglycerol synthetase (n-C18:0) (EC 2.7.7.41), encoded by WP_054729795.1.
- CDP-1,2-dioctadecanoylglycerol + L-Serine => CMP + H+ + Phosphatidylserine (dioctadecanoyl, n-C18:0) in the cytosol. Phosphatidylserine syntase (n-C18:0) (EC 2.7.8.8), encoded by WP_054725581.1.
- H+ + Phosphatidylserine (dioctadecanoyl, n-C18:0) => CO2 + Phosphatidylethanolamine (dioctadecanoyl, n-C18:0) in the cytosol. Phosphatidylserine decarboxylase (n-C18:0) (EC 4.1.1.65), encoded by WP_054729631.1.
- Glycerol 3-phosphate + Cis-octadec-11-enoyl-[acyl-carrier protein] (n-C18:1) => 1-octadec-11-enoyl-sn-glycerol 3-phosphate + Acyl carrier protein in the cytosol. Glycerol-3-phosphate acyltransferase (C18:1) (EC 2.3.1.15), no gene assigned.
- 1-octadec-11-enoyl-sn-glycerol 3-phosphate + Cis-octadec-11-enoyl-[acyl-carrier protein] (n-C18:1) => Acyl carrier protein + 1,2-dioctadec-11-enoyl-sn-glycerol 3-phosphate in the cytosol. 1-octadec-7-enoyl-sn-glycerol 3-phosphate O-acyltransferase (n-C18:1) (EC 2.3.1.51), encoded by WP_054727808.1 or WP_054727896.1.
- CTP + H+ + 1,2-dioctadec-11-enoyl-sn-glycerol 3-phosphate => CDP-1,2-dioctadec-11-enoylglycerol + Diphosphate in the cytosol. CDP-diacylglycerol synthetase (n-C18:1) (EC 2.7.7.41), encoded by WP_054729795.1.
- CDP-1,2-dioctadec-11-enoylglycerol + L-Serine => CMP + H+ + Phosphatidylserine (dioctadec-11-enoyl, n-C18:1) in the cytosol. Phosphatidylserine syntase (n-C18:1) (EC 2.7.8.8), encoded by WP_054725581.1.
- H+ + Phosphatidylserine (dioctadec-11-enoyl, n-C18:1) => CO2 + Phosphatidylethanolamine (dioctadec-11-enoyl, n-C18:1) in the cytosol. Phosphatidylserine decarboxylase (n-C18:1) (EC 4.1.1.65), encoded by WP_054729631.1.
- Glycerol 3-phosphate + NAD+ <=> Dihydroxyacetone phosphate + H+ + NADH in the cytosol. Glycerol-3-phosphate dehydrogenase (NAD) (EC 1.1.1.94), encoded by WP_054727731.1.
- Glycerophosphoglycerol + H2O => Glycerol + Glycerol 3-phosphate + H+ in the cytosol. Glycerophosphodiester phosphodiesterase (Glycerophosphoglycerol) (EC 3.1.4.46), encoded by WP_054724979.1 or WP_082379435.1.
- H2O + Phosphatidylethanolamine (ditetradec-7-enoyl, n-C14:1) => 2-Acyl-sn-glycero-3-phosphoethanolamine (n-C14:1) + H+ + Tetradecenoate (n-C14:1) in the periplasm. Phospholipase A1 (phosphatidylethanolamine, n-C14:1) (periplasm), no gene assigned.
- H2O + Phosphatidylglycerol (didodecanoyl, n-C12:0) => 2-Acyl-sn-glycero-3-phosphoglycerol (n-C12:0) + Dodecanoate (n-C12:0) + H+ in the periplasm. Phospholipase A1 (phosphatidylglycerol, n-C12:0) (periplasm), no gene assigned.
- H2O + Phosphatidylglycerol (ditetradecanoyl, n-C14:0) => 2-Acyl-sn-glycero-3-phosphoglycerol (n-C14:0) + H+ + Tetradecanoate (n-C14:0) in the periplasm. Phospholipase A1 (phosphatidylglycerol, n-C14:0) (periplasm), no gene assigned.
- H2O + Phosphatidylglycerol (ditetradec-7-enoyl, n-C14:1) => 2-Acyl-sn-glycero-3-phosphoglycerol (n-C14:1) + H+ + Tetradecenoate (n-C14:1) in the periplasm. Phospholipase A1 (phosphatidylglycerol, n-C14:1) (periplasm), no gene assigned.
- H2O + Phosphatidylglycerol (dihexadec-9-enoyl, n-C16:1) => 2-Acyl-sn-glycero-3-phosphoglycerol (n-C16:1) + H+ + Hexadecenoate (n-C16:1) in the periplasm. Phospholipase A1 (phosphatidylglycerol, n-C16:1) (periplasm), no gene assigned.
- H2O + Phosphatidylglycerol (dioctadecanoyl, n-C18:0) => 2-Acyl-sn-glycero-3-phosphoglycerol (n-C18:0) + H+ + Octadecanoate (n-C18:0) in the periplasm. Phospholipase A1 (phosphatidylglycerol, n-C18:0) (periplasm), no gene assigned.
- H2O + Phosphatidylglycerol (dioctadec-11-enoyl, n-C18:1) => 2-Acyl-sn-glycero-3-phosphoglycerol (n-C18:1) + H+ + Octadecenoate (n-C18:1) in the periplasm. Phospholipase A1 (phosphatidylglycerol, n-C18:1) (periplasm), no gene assigned.
- H2O + 1,2-didodecanoyl-sn-glycerol 3-phosphate => 1-dodecanoyl-sn-glycerol 3-phosphate + Dodecanoate (n-C12:0) + H+ in the periplasm. Phospholipase A2 (phosphatidate, n-C12:0) (periplasm) (EC 3.1.1.4), no gene assigned.
- 1-dodecanoyl-sn-glycerol 3-phosphate + H2O => Dodecanoate (n-C12:0) + Glycerol 3-phosphate + H+ in the periplasm. Lysophospholipase L1 (2-acylglycerophosphotidate, n-C12:0) (periplasm) (EC 3.1.1.5), encoded by WP_054731235.1.
- H2O + 1,2-ditetradecanoyl-sn-glycerol 3-phosphate => 1-tetradecanoyl-sn-glycerol 3-phosphate + H+ + Tetradecanoate (n-C14:0) in the periplasm. Phospholipase A2 (phosphatidate, n-C14:0) (periplasm) (EC 3.1.1.4), no gene assigned.
- 1-tetradecanoyl-sn-glycerol 3-phosphate + H2O => Glycerol 3-phosphate + H+ + Tetradecanoate (n-C14:0) in the periplasm. Lysophospholipase L1 (2-acylglycerophosphotidate, n-C14:0) (periplasm) (EC 3.1.1.5), encoded by WP_054731235.1.
- H2O + 1,2-ditetradec-7-enoyl-sn-glycerol 3-phosphate => 1-tetradec-7-enoyl-sn-glycerol 3-phosphate + H+ + Tetradecenoate (n-C14:1) in the periplasm. Phospholipase A2 (phosphatidate, n-C14:1) (periplasm) (EC 3.1.1.4), no gene assigned.
- 1-tetradec-7-enoyl-sn-glycerol 3-phosphate + H2O => Glycerol 3-phosphate + H+ + Tetradecenoate (n-C14:1) in the periplasm. Lysophospholipase L1 (2-acylglycerophosphotidate, n-C14:1) (periplasm) (EC 3.1.1.5), encoded by WP_054731235.1.
- H2O + 1,2-dihexadecanoyl-sn-glycerol 3-phosphate => 1-hexadecanoyl-sn-glycerol 3-phosphate + H+ + Hexadecanoate (n-C16:0) in the periplasm. Phospholipase A2 (phosphatidate, n-C16:0) (periplasm) (EC 3.1.1.4), no gene assigned.
- 1-hexadecanoyl-sn-glycerol 3-phosphate + H2O => Glycerol 3-phosphate + H+ + Hexadecanoate (n-C16:0) in the periplasm. Lysophospholipase L1 (2-acylglycerophosphotidate, n-C16:0) (periplasm) (EC 3.1.1.5), encoded by WP_054731235.1.
- H2O + 1,2-dihexadec-9-enoyl-sn-glycerol 3-phosphate => 1-hexadec-9-enoyl-sn-glycerol 3-phosphate + H+ + Hexadecenoate (n-C16:1) in the periplasm. Phospholipase A2 (phosphatidate, n-C16:1) (periplasm), no gene assigned.
- 1-hexadec-9-enoyl-sn-glycerol 3-phosphate + H2O => Glycerol 3-phosphate + H+ + Hexadecenoate (n-C16:1) in the periplasm. Lysophospholipase L1 (2-acylglycerophosphotidate, n-C16:1) (periplasm), encoded by WP_054731235.1.
- H2O + 1,2-dioctadecanoyl-sn-glycerol 3-phosphate => 1-octadecanoyl-sn-glycerol 3-phosphate + H+ + Octadecanoate (n-C18:0) in the periplasm. Phospholipase A2 (phosphatidate, n-C18:0) (periplasm) (EC 3.1.1.4), no gene assigned.
- 1-octadecanoyl-sn-glycerol 3-phosphate + H2O => Glycerol 3-phosphate + H+ + Octadecanoate (n-C18:0) in the periplasm. Lysophospholipase L1 (2-acylglycerophosphotidate, n-C18:0) (periplasm) (EC 3.1.1.5), encoded by WP_054731235.1.
- H2O + 1,2-dioctadec-11-enoyl-sn-glycerol 3-phosphate => 1-octadec-11-enoyl-sn-glycerol 3-phosphate + H+ + Octadecenoate (n-C18:1) in the periplasm. Phospholipase A2 (phosphatidate, n-C18:1) (periplasm), no gene assigned.
- 1-octadec-11-enoyl-sn-glycerol 3-phosphate + H2O => Glycerol 3-phosphate + H+ + Octadecenoate (n-C18:1) in the periplasm. Lysophospholipase L1 (2-acylglycerophosphotidate, n-C18:1) (periplasm), encoded by WP_054731235.1.
- H2O + Phosphatidylethanolamine (didodecanoyl, n-C12:0) => 1-Acyl-sn-glycero-3-phosphoethanolamine (n-C12:0) + Dodecanoate (n-C12:0) + H+ in the periplasm. Phospholipase A2 (phosphatidylethanolamine, n-C12:0) (periplasm), no gene assigned.
- 1-Acyl-sn-glycero-3-phosphoethanolamine (n-C12:0) + H2O => Dodecanoate (n-C12:0) + Sn-Glycero-3-phosphoethanolamine + H+ in the periplasm. Lysophospholipase L1 (2-acylglycerophosphoethanolamine, n-C12:0) (periplasm), encoded by WP_054731235.1.
- H2O + Phosphatidylethanolamine (ditetradecanoyl, n-C14:0) => 1-Acyl-sn-glycero-3-phosphoethanolamine (n-C14:0) + H+ + Tetradecanoate (n-C14:0) in the periplasm. Phospholipase A2 (phosphatidylethanolamine, n-C14:0) (periplasm), no gene assigned.
- 1-Acyl-sn-glycero-3-phosphoethanolamine (n-C14:0) + H2O => Sn-Glycero-3-phosphoethanolamine + H+ + Tetradecanoate (n-C14:0) in the periplasm. Lysophospholipase L1 (2-acylglycerophosphoethanolamine, n-C14:0) (periplasm), encoded by WP_054731235.1.
- H2O + Phosphatidylethanolamine (dihexadecanoyl, n-C16:0) => 1-Acyl-sn-glycero-3-phosphoethanolamine (n-C16:0) + H+ + Hexadecanoate (n-C16:0) in the periplasm. Phospholipase A2 (phosphatidylethanolamine, n-C16:0) (periplasm), no gene assigned.
- 1-Acyl-sn-glycero-3-phosphoethanolamine (n-C16:0) + H2O => Sn-Glycero-3-phosphoethanolamine + H+ + Hexadecanoate (n-C16:0) in the periplasm. Lysophospholipase L1 (2-acylglycerophosphoethanolamine, n-C16:0) (periplasm), encoded by WP_054731235.1.
- H2O + Phosphatidylethanolamine (dihexadec-9enoyl, n-C16:1) => 1-Acyl-sn-glycero-3-phosphoethanolamine (n-C16:1) + H+ + Hexadecenoate (n-C16:1) in the periplasm. Phospholipase A2 (phosphatidylethanolamine, n-C16:1) (periplasm), no gene assigned.
- 1-Acyl-sn-glycero-3-phosphoethanolamine (n-C16:1) + H2O => Sn-Glycero-3-phosphoethanolamine + H+ + Hexadecenoate (n-C16:1) in the periplasm. Lysophospholipase L1 (2-acylglycerophosphoethanolamine, n-C16:1) (periplasm), encoded by WP_054731235.1.
- H2O + Phosphatidylethanolamine (dioctadecanoyl, n-C18:0) => 1-Acyl-sn-glycero-3-phosphoethanolamine (n-C18:0) + H+ + Octadecanoate (n-C18:0) in the periplasm. Phospholipase A2 (phosphatidylethanolamine, n-C18:0) (periplasm), no gene assigned.
- 1-Acyl-sn-glycero-3-phosphoethanolamine (n-C18:0) + H2O => Sn-Glycero-3-phosphoethanolamine + H+ + Octadecanoate (n-C18:0) in the periplasm. Lysophospholipase L1 (2-acylglycerophosphoethanolamine, n-C18:0) (periplasm), encoded by WP_054731235.1.
- H2O + Phosphatidylethanolamine (dioctadec-11-enoyl, n-C18:1) => 1-Acyl-sn-glycero-3-phosphoethanolamine (n-C18:1) + H+ + Octadecenoate (n-C18:1) in the periplasm. Phospholipase A2 (phosphatidylethanolamine, n-C18:1) (periplasm), no gene assigned.
- 1-Acyl-sn-glycero-3-phosphoethanolamine (n-C18:1) + H2O => Sn-Glycero-3-phosphoethanolamine + H+ + Octadecenoate (n-C18:1) in the periplasm. Lysophospholipase L1 (2-acylglycerophosphoethanolamine, n-C18:1) (periplasm), encoded by WP_054731235.1.
- H2O + Phosphatidylglycerol (dihexadecanoyl, n-C16:0) => 1-Acyl-sn-glycero-3-phosphoglycerol (n-C16:0) + H+ + Hexadecanoate (n-C16:0) in the periplasm. Phospholipase A2 (phosphatidylglycerol, n-C16:0) (periplasm), no gene assigned.
- 1-Acyl-sn-glycero-3-phosphoglycerol (n-C16:0) + H2O => Glycerophosphoglycerol + H+ + Hexadecanoate (n-C16:0) in the periplasm. Lysophospholipase L1 (2-acylglycerophosphoglycerol, n-C16:0) (periplasm), encoded by WP_054731235.1.

Genes: WP_054727808.1, WP_054727896.1, WP_054729795.1, WP_054727731.1, WP_054724979.1, WP_082379435.1, WP_054731235.1, WP_054729631.1, WP_054725581.1

Subsystem: Glycerophospholipid metabolism